Generated by homology with MetaCyc database (JunGeng/Microbiota-D3), a genome-scale metabolic model of Phocaeicola dorei DSM 17855: subsystems with one or two reactions (part 4 of 6)

glycine degradation (Stickland reaction)
1. acetate kinase (ACETATEKIN-RXN), EC 2.7.2.1
   acetate + ATP <-> acetyl phosphate + ADP  (system)
   Genes: GKD17_RS18765 [WP_007833042.1]

methanogenesis from acetate
1. acetate kinase (ACETATEKIN-RXN), EC 2.7.2.1
   acetate + ATP <-> acetyl phosphate + ADP  (system)
   Genes: GKD17_RS18765 [WP_007833042.1]
2. phosphate acetyltransferase;phosphotransacetylase (PHOSACETYLTRANS-RXN), EC 2.3.1.8
   acetyl-CoA + phosphate <-> acetyl phosphate + CoA  (system)
   Genes: pta [WP_007833044.1]

protein N-glycosylation (bacterial)
1. N,N'-diacetylbacilliosaminyl-1-phosphate transferase (RXN-13269), EC 2.7.8.36
   UDP-N,N'-diacetylbacillosamine + tri-trans,hepta-cis-undecaprenyl phosphate -> N,N'-diacetyl-alpha-D-bacillosaminyl-diphospho-tri-trans,hepta-cis-undecaprenol + UMP  (system)
   Genes: GKD17_RS07735 [WP_007838037.1] or GKD17_RS07740 [WP_007838039.1]
   Evidence: PMID 16618123

2-acetamido-4-amino-2,4,6-trideoxy-alpha-D-galactosyl-diphospho-ditrans,octacis-undecaprenol biosynthesis
1. UDP-N-acetylglucosamine 4,6-dehydratase (configuration-retaining);UDP-N-acetylglucosamine C-6 dehydratase (RXN-13252), EC 4.2.1.135
   UDP-N-acetyl-alpha-D-glucosamine -> UDP-2-acetamido-2,6-dideoxy-alpha-D-xylo-hex-4-ulose + H2O  (system)
   Genes: WP_007838121.1
   Evidence: PMID 6286454, 16286454, 21506607

UDP-N-acetyl-alpha-D-fucosamine biosynthesis
1. UDP-N-acetylglucosamine 4,6-dehydratase (configuration-retaining);UDP-N-acetylglucosamine C-6 dehydratase (RXN-13252), EC 4.2.1.135
   UDP-N-acetyl-alpha-D-glucosamine -> UDP-2-acetamido-2,6-dideoxy-alpha-D-xylo-hex-4-ulose + H2O  (system)
   Genes: WP_007838121.1
   Evidence: PMID 6286454, 16286454, 21506607

UDP-N-acetyl-alpha-D-quinovosamine biosynthesis
1. UDP-N-acetylglucosamine 4,6-dehydratase (configuration-retaining);UDP-N-acetylglucosamine C-6 dehydratase (RXN-13252), EC 4.2.1.135
   UDP-N-acetyl-alpha-D-glucosamine -> UDP-2-acetamido-2,6-dideoxy-alpha-D-xylo-hex-4-ulose + H2O  (system)
   Genes: WP_007838121.1
   Evidence: PMID 6286454, 16286454, 21506607

UDP-yelosamine biosynthesis
1. UDP-N-acetylglucosamine 4,6-dehydratase (configuration-retaining);UDP-N-acetylglucosamine C-6 dehydratase (RXN-13252), EC 4.2.1.135
   UDP-N-acetyl-alpha-D-glucosamine -> UDP-2-acetamido-2,6-dideoxy-alpha-D-xylo-hex-4-ulose + H2O  (system)
   Genes: WP_007838121.1
   Evidence: PMID 6286454, 16286454, 21506607

2-oxoisovalerate decarboxylation to isobutanoyl-CoA
1. 2-keto-isovalerate dehydrogenase component;3-methyl-2-oxobutanoate dehydrogenase (1.2.4.4-RXN), EC 1.2.4.4
   3-methyl-2-oxobutanoate + BCAA-dehydrogenase-lipoyl + H+ <-> BCAA-dehydrogenase-2MP-DH-lipoyl + CO2  (system)
   Genes: GKD17_RS03920 [WP_007836747.1]
2. lipoamide acyltransferase;dihydrolipoyllysine-residue (2-methylpropanoyl)transferase (2.3.1.168-RXN), EC 2.3.1.168
   BCAA-dehydrogenase-DH-lipoyl + isobutanoyl-CoA <-> BCAA-dehydrogenase-2MP-DH-lipoyl + CoA  (system)
   Genes: GKD17_RS03915 [WP_007836746.1]

8-amino-7-oxononanoate biosynthesis III
1. 8-amino-7-oxononanoate synthase (7KAPSYN-RXN), EC 2.3.1.47
   pimeloyl-CoA + L-alanine + H+ -> 8-amino-7-oxononanoate + CO2 + CoA  (system)
   Genes: spt [WP_007835634.1] or GKD17_RS08455 [WP_032936542.1]

lipoate biosynthesis and incorporation I
1. LIPoyl ligase 2;octanoyl transferase (RXN0-947), EC 2.3.1.181
   3-methylcrotonoyl-CoA-carboxylase-lysine + Octanoyl-ACP -> Acyl carrier protein + Octanoylated-domains + H+  (system)
   Genes: WP_007835911.1
2. lipoyl synthase (RXN0-949), EC 2.8.1.8
   Fe4S4-Cluster-Protein + Octanoylated-domains + 6 H+ + 2 Reduced-ferredoxins + 2 S-Adenosyl-L-methionine -> 2 5'-deoxyadenosine + 2 sulfide(2-) + (R)-N(6)-dihydrolipoyl-L-lysine residue + 4 Fe2+ + Iron-Sulfur-Cluster-Scaffold-Proteins + 2 L-methionine + 2 Oxidized-ferredoxins  (system)
   Genes: lipA [WP_007836117.1]

lipoate biosynthesis and incorporation II
1. lipoate-protein ligase;octanoate-non-lipoylated apo domain ligase (RXN0-5098), EC 6.3.1.20
   ATP + octanoate + 3-methylcrotonoyl-CoA-carboxylase-lysine -> AMP + Octanoylated-domains + diphosphate + H+  (system)
   Genes: GKD17_RS03910 [WP_007836737.1]
2. lipoyl synthase (RXN0-949), EC 2.8.1.8
   Fe4S4-Cluster-Protein + Octanoylated-domains + 6 H+ + 2 Reduced-ferredoxins + 2 S-Adenosyl-L-methionine -> 2 5'-deoxyadenosine + 2 sulfide(2-) + (R)-N(6)-dihydrolipoyl-L-lysine residue + 4 Fe2+ + Iron-Sulfur-Cluster-Scaffold-Proteins + 2 L-methionine + 2 Oxidized-ferredoxins  (system)
   Genes: lipA [WP_007836117.1]

lipoate biosynthesis and incorporation III (Bacillus)
1. lipoyl synthase (RXN0-949), EC 2.8.1.8
   Fe4S4-Cluster-Protein + Octanoylated-domains + 6 H+ + 2 Reduced-ferredoxins + 2 S-Adenosyl-L-methionine -> 2 5'-deoxyadenosine + 2 sulfide(2-) + (R)-N(6)-dihydrolipoyl-L-lysine residue + 4 Fe2+ + Iron-Sulfur-Cluster-Scaffold-Proteins + 2 L-methionine + 2 Oxidized-ferredoxins  (system)
   Genes: lipA [WP_007836117.1]

nicotine degradation IV
1. pesudooxynicotine oxidase;pseudooxynicotine oxidase (RXN-13088), EC 1.4.3.24
   pseudooxynicotine + oxygen + H2O -> 4-oxo-4-(pyridin-3-yl)butanal + hydrogen peroxide + methylamine  (system)
   Genes: GKD17_RS15615 [WP_004308094.1] or GKD17_RS05485 [WP_007839225.1] or GKD17_RS09655 [WP_007839264.1]
2. 3-succinoylsemialdehyde-pyridine dehydrogenase (RXN-13089), EC 1.2.1.83
   4-oxo-4-(pyridin-3-yl)butanal + NADP+ + H2O -> 4-oxo-4-(3-pyridyl)-butanoate + NADPH + 2 H+  (system)
   Genes: GKD17_RS15615 [WP_004308094.1] or GKD17_RS05485 [WP_007839225.1] or GKD17_RS09655 [WP_007839264.1]

fatty acid elongation -- saturated
1. NADPH-dependent beta-ketoacyl reductase;(3R)-3-hydroxyacyl-[acyl-carrier protein]:NADP+ oxidoreductase;3-oxoacyl-[ACP] reductase (3-OXOACYL-ACP-REDUCT-RXN), EC 2.3.1.86, 2.3.1.85, 1.1.1.100
   3-Oxoacyl-[acyl-carrier protein] + NADPH + H+ -> NADP+ + (R)-3-Hydroxyacyl-[acyl-carrier protein]  (system)
   Genes: GKD17_RS13300 [WP_032935869.1]
2. enoyl-[acyl-carrier-protein] reductase (NADH);2,3,4-saturated-fatty-acid-[acp] reductase;2,3,4-saturated fatty acyl-[acp]:NAD+ oxidoreductase (ENOYL-ACP-REDUCT-NADH-RXN), EC 1.3.1.9
   NADH + H+ + trans-2,3-Dehydroacyl-[acyl-carrier protein] -> NAD+ + Saturated-Fatty-Acyl-ACPs  (system)
   Genes: GKD17_RS08520 [WP_007844929.1]

UDP-2,3-diacetamido-2,3-dideoxy-alpha-D-mannuronate biosynthesis
1. UDP-2,3-diacetamido-2,3-dideoxyglucuronic acid 2-epimerase (5.1.3.23-RXN), EC 5.1.3.23
   UDP-2,3-diacetamido-2,3-dideoxy-alpha-D-glucuronate -> UDP-2,3-diacetamido-2,3-dideoxy-alpha-D-mannuronate  (system)
   Genes: GKD17_RS11850 [WP_007835305.1]

S-methyl-5-thio-alpha-D-ribose 1-phosphate degradation I
1. 2-oxoglutaramate amidase;2-oxoglutaramate omega-amidase;2-ketoglutaramate amidase (RXN-13072), EC 3.5.1.111
   2-oxoglutaramate + H2O -> 2-oxoglutarate + ammonium  (system)
   Genes: GKD17_RS04790 [WP_007837103.1]
   Evidence: PMID 21288482

nicotine degradation I (pyridine pathway)
1. 2-oxoglutaramate amidase;2-oxoglutaramate omega-amidase;2-ketoglutaramate amidase (RXN-13072), EC 3.5.1.111
   2-oxoglutaramate + H2O -> 2-oxoglutarate + ammonium  (system)
   Genes: GKD17_RS04790 [WP_007837103.1]
   Evidence: PMID 21288482

lipoprotein posttranslational modification
1. phosphatidylglycerolmdashprolipoprotein diacylglyceryl transferase (RXN0-20), EC 2.5.1.145
   L-1-PHOSPHATIDYL-GLYCEROL + -Cys- -> a [prolipoprotein]-S-1,2-diacyl-sn-glyceryl-L-cysteine + H+ + sn-glycerol 1-phosphate  (system)
   Genes: lgt [WP_005843938.1] or lgt [WP_007831353.1]

triclosan resistance
1. enoyl-[acyl-carrier-protein] reductase (NADH) (RXN-17126)
   NADH + H+ + trans-2,3-Dehydroacyl-[acyl-carrier protein] -> NAD+ + Saturated-Fatty-Acyl-ACPs  (system)
   Genes: GKD17_RS08520 [WP_007844929.1]

di-trans,poly-cis-undecaprenyl phosphate biosynthesis
1. di-trans,poly-cis-decaprenyl diphosphate:isopentenyl-diphosphate undecaprenylcistransferase (RXN-8999), EC 2.5.1.31
   8 isopentenyl diphosphate + (2E,6E)-farnesyl diphosphate -> 8 diphosphate + di-trans,octa-cis-undecaprenyl diphosphate  (system)
   Genes: GKD17_RS20625 [WP_007839117.1]
2. undecaprenyl pyrophosphate phosphatase (UNDECAPRENYL-DIPHOSPHATASE-RXN), EC 3.6.1.27
   di-trans,octa-cis-undecaprenyl diphosphate + H2O -> di-trans,octa-cis-undecaprenyl phosphate + H+ + phosphate  (system)
   Genes: GKD17_RS22785 [WP_007834252.1]

octaprenyl diphosphate biosynthesis
1. all-trans-octaprenyl-diphosphate synthase;octaprenyl diphosphate synthase (RXN-8992), EC 2.5.1.90
   5 isopentenyl diphosphate + (2E,6E)-farnesyl diphosphate -> all-trans-octaprenyl diphosphate + 5 diphosphate  (system)
   Genes: GKD17_RS23020 [WP_007834307.1]

cis-vaccenate biosynthesis
1. 3-oxo-cis-vaccenoyl-[acp] reductase (RXN-9556), EC 1.1.1.100
   3-oxo-cis-vaccenoyl-ACPs + NADPH + H+ -> NADP+ + (R)-3-hydroxy-cis-vacc-11-enoyl-[acp]  (system)
   Genes: GKD17_RS13300 [WP_032935869.1]

fatty acid biosynthesis initiation III
1. malonyl-ACP decarboxylase;malonyl-[acp] decarboxylase (MALONYL-ACPDECARBOX-RXN)
   Malonyl-acyl-carrierprotein- + H+ -> Acetyl-ACP + CO2  (system)
   Genes: GKD17_RS21530 [WP_032936026.1]
2. acetoacetyl-[acp] synthase;3-oxoacyl-[acyl-carrier-protein] synthase (3-OXOACYL-ACP-SYNTH-BASE-RXN), EC 2.3.1.179, 2.3.1.41, 2.3.1.85, 2.3.1.86
   Acetyl-ACP + Malonyl-acyl-carrierprotein- + H+ -> Acyl carrier protein + Acetoacetyl-ACP + CO2  (system)
   Genes: GKD17_RS21530 [WP_032936026.1]

mupirocin biosynthesis
1. malonyl CoA-acyl carrier protein transacylase;[acyl-carrier-protein] S-malonyltransferase;[acp] S-malonyltransferase;malonyl-CoA:ACP transacylase;[acyl-carrier protein] S-malonyltransferase;malonyl CoA-acyl carrier protein transacylase, mitochondrial;malonyl-CoA:[acyl-carrier protein] S-malonyltransferase (MALONYL-COA-ACP-TRANSACYL-RXN), EC 2.3.1.86, 2.3.1.85, 2.3.1.39
   Acyl carrier protein + malonyl-CoA -> CoA + Malonyl-acyl-carrierprotein-  (system)
   Genes: fabD [WP_008653546.1]
2. malonyl-ACP decarboxylase;malonyl-[acp] decarboxylase (MALONYL-ACPDECARBOX-RXN)
   Malonyl-acyl-carrierprotein- + H+ -> Acetyl-ACP + CO2  (system)
   Genes: GKD17_RS21530 [WP_032936026.1]

uracil degradation III
1. malonic semialdehyde reductase;malonate semialdehyde reductase;3-hydroxypropionate:NADP+ oxidoreductase (RXN-8974), EC 1.1.1.298
   3-oxopropanoate + NADPH + H+ -> 3-hydroxypropanoate + NADP+  (system)
   Genes: GKD17_RS06400 [WP_007837631.1]

fatty acid biosynthesis initiation II
1. [acyl-carrier-protein] S-acetyltransferase;acetyl CoA:ACP transacylase;acetyl-CoA:ACP transacylase (ACP-S-ACETYLTRANSFER-RXN), EC 2.3.1.86, 2.3.1.85, 2.3.1.38
   acetyl-CoA + Acyl carrier protein <-> Acetyl-ACP + CoA  (system)
   Genes: GKD17_RS18430 [WP_008655190.1]
2. acetoacetyl-[acp] synthase;3-oxoacyl-[acyl-carrier-protein] synthase (3-OXOACYL-ACP-SYNTH-BASE-RXN), EC 2.3.1.179, 2.3.1.41, 2.3.1.85, 2.3.1.86
   Acetyl-ACP + Malonyl-acyl-carrierprotein- + H+ -> Acyl carrier protein + Acetoacetyl-ACP + CO2  (system)
   Genes: GKD17_RS21530 [WP_032936026.1]

superpathway of fatty acid biosynthesis initiation (E. coli)
1. [acyl-carrier-protein] S-acetyltransferase;acetyl CoA:ACP transacylase;acetyl-CoA:ACP transacylase (ACP-S-ACETYLTRANSFER-RXN), EC 2.3.1.86, 2.3.1.85, 2.3.1.38
   acetyl-CoA + Acyl carrier protein <-> Acetyl-ACP + CoA  (system)
   Genes: GKD17_RS18430 [WP_008655190.1]
2. acetoacetyl-[acp] synthase;3-oxoacyl-[acyl-carrier-protein] synthase (3-OXOACYL-ACP-SYNTH-BASE-RXN), EC 2.3.1.179, 2.3.1.41, 2.3.1.85, 2.3.1.86
   Acetyl-ACP + Malonyl-acyl-carrierprotein- + H+ -> Acyl carrier protein + Acetoacetyl-ACP + CO2  (system)
   Genes: GKD17_RS21530 [WP_032936026.1]

D-xylose degradation IV
1. 2-dehydro-3-deoxy-D-arabinonate aldolase;2-dehydro-3-deoxy-D-pentonate aldolase (4.1.2.28-RXN), EC 4.1.2.28
   2-dehydro-3-deoxy-D-arabinonate <-> glycolaldehyde + pyruvate  (system)
   Genes: GKD17_RS08510 [WP_007838323.1]

aminopropanol phosphate biosynthesis I
1. L-threonine-O-3-phosphate decarboxylase;threonine-phosphate decarboxylase (4.1.1.81-RXN), EC 4.1.1.81
   L-threonine 3-O-phosphate + H+ -> CO2 + (R)-1-amino-2-propanol O-2-phosphate  (system)
   Genes: GKD17_RS10815 [WP_007835685.1]

ornithine lipid biosynthesis
1. L-ornithine N 3-hydroxy acyltransferase (RXN-12431), EC 2.3.2.30
   L-ornithine + (R)-3-Hydroxyacyl-[acyl-carrier protein] -> Acyl carrier protein + LYSO-ORNITHINE-LIPIDS + H+  (system)
   Genes: GKD17_RS01160 [WP_008655575.1]

phosphopantothenate biosynthesis I
1. 3-methyl-2-oxobutanoate hydroxymethyltransferase;ketopantoate hydroxymethyltransferase (3-CH3-2-OXOBUTANOATE-OH-CH3-XFER-RXN), EC 2.1.2.11
   3-methyl-2-oxobutanoate + (-)CH2H4folate + H2O <-> 2-dehydropantoate + H4PteGlun  (system)
   Genes: panB [WP_007838213.1]
2. pantoate:beta-alanine ligase;pantoate beta-alanine ligase;pantothenate synthetase (PANTOATE-BETA-ALANINE-LIG-RXN), EC 6.3.2.1
   ATP + beta-alanine + (R)-pantoate -> AMP + (R)-pantothenate + diphosphate + H+  (system)
   Genes: panC [WP_005843459.1]

methanogenesis from trimethylamine
1. methylated MttC protein:CoM methyltransferase (RXN-8103), EC 2.1.1.247
   coenzyme M + Methylated-MttC-Proteins -> methyl-CoM + MttC-Proteins + H+  (system)
   Genes: GKD17_RS08880 [WP_007838460.1]

androstenedione degradation
1. 3-[(3aS,4S,7aS)-7a-methyl-1,5-dioxo-octahydro-1H-inden-4-yl]propanoyl:CoA ligase;acyl-CoA synthetase (RXN-12746), EC 6.2.1.41
   ATP + CoA + 3-[(3aS,4S,7aS)-7a-methyl-1,5-dioxo-octahydro-1H-inden-4-yl]propanoate -> AMP + 3-[(3aS,4S,7aS)-7a-methyl-1,5-dioxo-octahydro-1H-inden-4-yl]propanoyl-CoA + diphosphate  (system)
   Genes: GKD17_RS08080 [WP_008652358.1]

pyruvate decarboxylation to acetyl CoA
1. dihydrolipoamide dehydrogenase;lipoate acetyltransferase N6-(dihydrolipoyl)lysine:NAD+ oxidoreductase;dihydrolipoyl dehydrogenase (RXN0-1132), EC 1.8.1.4
   NAD+ + Pyruvate-dehydrogenase-dihydrolipoate -> NADH + H+ + Pyruvate-dehydrogenase-lipoate  (system)
   Genes: lpdA [WP_007834128.1] or lpdA [WP_007836736.1]
   Evidence: PMID 13767908, 13471525, 16746974, 10966480

gondoate biosynthesis (anaerobic)
1. (11Z)-3-oxo-icos-11-enoyl-[acp] synthase (RXN-16629), EC 2.3.1.179, 2.3.1.41
   Malonyl-acyl-carrierprotein- + O-(S-(9Z)-octadecenoylpantetheine-4'-phosphoryl)-L-serine residue + H+ -> 11Z-3-oxo-icos-11-enoyl-ACPs + Acyl carrier protein + CO2  (system)
   Genes: fabF [WP_007833876.1]
   Evidence: PMID 11566998
2. (11Z)-3-oxo-icos-11-enoyl-[acp] reductase (RXN-16630), EC 1.1.1.100
   11Z-3-oxo-icos-11-enoyl-ACPs + NADPH + H+ -> 3R-11Z-3-hydroxy-icos-11-enoyl-ACPs + NADP+  (system)
   Genes: fabG [WP_005840106.1]

iso-bile acids biosynthesis II
1. lithocholate 3alpha-dehydrogenase (RXN-12689), EC 1.1.1.392
   lithocholate + NADP+ -> 3-dehydrolithocholate + NADPH + H+  (system)
   Genes: GKD17_RS12475 [WP_007835076.1]
   Evidence: PMID 3458705
2. deoxycholate 3alpha-dehydrogenase (RXN-17386), EC 1.1.1.392
   deoxycholate + NADP+ -> 3-dehydrodeoxycholate + NADPH + H+  (system)
   Genes: GKD17_RS12475 [WP_007835076.1]

chitin degradation II (Vibrio)
1. beta-N-acetylglucosaminidase (RXN-12626), EC 3.2.1.52
   N,N',N''-triacetylchitotriose + H2O -> Chitobiose + N-Acetyl-D-glucosamine  (system)
   Genes: GKD17_RS16615 [WP_007831713.1] or GKD17_RS15840 [WP_007832016.1] or GKD17_RS15810 [WP_007832022.1] or GKD17_RS18830 [WP_007833016.1] or GKD17_RS12880 [WP_007833608.1] or GKD17_RS11370 [WP_007835471.1] or GKD17_RS04340 [WP_007836915.1] or GKD17_RS09565 [WP_007838665.1] or GKD17_RS15820 [WP_007839975.1]
   Evidence: PMID 8969205, 17933912

thiamine diphosphate biosynthesis II (Bacillus)
1. thiamine-phosphate diphosphorylase;thiamine phosphate synthase (RXN-12610), EC 2.5.1.3
   4-amino-2-methyl-5-(diphosphooxymethyl)pyrimidine + 2-(2-carboxy-4-methylthiazol-5-yl)ethyl phosphate + 2 H+ -> CO2 + diphosphate + thiamine phosphate  (system)
   Genes: GKD17_RS12590 [WP_007835038.1]
2. thiamine-monophosphate kinase;thiamine monophosphate kinase (THI-P-KIN-RXN), EC 2.7.4.16
   ATP + thiamine phosphate -> ADP + thiamine diphosphate  (system)
   Genes: thiL [WP_007834965.1]

thiamine diphosphate biosynthesis III (Staphylococcus)
1. thiamine-phosphate diphosphorylase;thiamine phosphate synthase (RXN-12610), EC 2.5.1.3
   4-amino-2-methyl-5-(diphosphooxymethyl)pyrimidine + 2-(2-carboxy-4-methylthiazol-5-yl)ethyl phosphate + 2 H+ -> CO2 + diphosphate + thiamine phosphate  (system)
   Genes: GKD17_RS12590 [WP_007835038.1]

methylthiopropanoate degradation I (cleavage)
1. 3-(methylsulfanyl)propanoyl-CoA dehydrogenase (RXN-12572)
   3-(methylsulfanyl)propanoyl-CoA + ETF-Oxidized + H+ -> 3-(methylsulfanyl)acryloyl-CoA + ETF-Reduced  (system)
   Genes: GKD17_RS17865 [WP_007831071.1]
   Evidence: PMID 21562561

lipoate salvage I
1. lipoate adenylyl transferase;lipoate-ATP adenylate transferase;lipoate-protein ligase (RXN-8654)
   ATP + (R)-lipoate + H+ -> (lipoyl)adenylate + diphosphate  (system)
   Genes: GKD17_RS03910 [WP_007836737.1]
2. lipoate-protein ligase;lipoyl-adenylate-protein ligase;lipoyl-adenylate--protein ligase (RXN-8655)
   (lipoyl)adenylate + 3-methylcrotonoyl-CoA-carboxylase-lysine -> AMP + Lipoyl-Protein-N6-lipoyllysine + 2 H+  (system)
   Genes: GKD17_RS03910 [WP_007836737.1]

lipoate salvage II
1. lipoate adenylyl transferase;lipoate-ATP adenylate transferase;lipoate-protein ligase (RXN-8654)
   ATP + (R)-lipoate + H+ -> (lipoyl)adenylate + diphosphate  (system)
   Genes: GKD17_RS03910 [WP_007836737.1]

xyloglucan degradation II (exoglucanase)
1. isoprimeverose alpha-xylosidase (RXN-12402), EC 3.2.1.177
   isoprimeverose + H2O -> D-Glucose + alpha-D-xylopyranose  (system)
   Genes: WP_007831722.1 or GKD17_RS08900 [WP_007838465.1] or GKD17_RS02685 [WP_007850932.1]
   Evidence: PMID 11523897

(5Z)-dodecenoate biosynthesis I
1. (5Z)-3-oxo-dodec-5-enoyl-[acp] synthase;beta-keto-cis-Delta5-dodecenoyl-[acp] synthase (RXN0-2141), EC 2.3.1.179, 2.3.1.41
   Cis-delta-3-decenoyl-ACPs + Malonyl-acyl-carrierprotein- + H+ -> Acyl carrier protein + CO2 + O-[S-3-oxo-(5Z-dodecenoylpantetheine)-4'-phosphoryl]-L-serine residue  (system)
   Genes: GKD17_RS21570 [WP_007833806.1] or GKD17_RS21530 [WP_032936026.1]
   Evidence: PMID 11566998
2. 3-oxo-cis-Delta5-dodecenoyl-[acp] reductase (RXN0-2142), EC 1.1.1.100
   NADPH + H+ + O-[S-3-oxo-(5Z-dodecenoylpantetheine)-4'-phosphoryl]-L-serine residue -> NADP+ + O-[S-(3R)-hydroxy-(5Z)-dodecenoylpantetheine-4'-phosphoryl]-L-serine residue  (system)
   Genes: GKD17_RS13300 [WP_032935869.1]

(5Z)-dodecenoate biosynthesis II
1. (5Z)-3-oxo-dodec-5-enoyl-[acp] synthase;beta-keto-cis-Delta5-dodecenoyl-[acp] synthase (RXN0-2141), EC 2.3.1.179, 2.3.1.41
   Cis-delta-3-decenoyl-ACPs + Malonyl-acyl-carrierprotein- + H+ -> Acyl carrier protein + CO2 + O-[S-3-oxo-(5Z-dodecenoylpantetheine)-4'-phosphoryl]-L-serine residue  (system)
   Genes: GKD17_RS21570 [WP_007833806.1] or GKD17_RS21530 [WP_032936026.1]
   Evidence: PMID 11566998
2. 3-oxo-cis-Delta5-dodecenoyl-[acp] reductase (RXN0-2142), EC 1.1.1.100
   NADPH + H+ + O-[S-3-oxo-(5Z-dodecenoylpantetheine)-4'-phosphoryl]-L-serine residue -> NADP+ + O-[S-(3R)-hydroxy-(5Z)-dodecenoylpantetheine-4'-phosphoryl]-L-serine residue  (system)
   Genes: GKD17_RS13300 [WP_032935869.1]

fatty acid biosynthesis (plant mitochondria)
1. malonyl CoA-acyl carrier protein transacylase;[acyl-carrier-protein] S-malonyltransferase;[acp] S-malonyltransferase;malonyl-CoA:ACP transacylase;[acyl-carrier protein] S-malonyltransferase;malonyl CoA-acyl carrier protein transacylase, mitochondrial;malonyl-CoA:[acyl-carrier protein] S-malonyltransferase (MALONYL-COA-ACP-TRANSACYL-RXN), EC 2.3.1.86, 2.3.1.85, 2.3.1.39
   Acyl carrier protein + malonyl-CoA -> CoA + Malonyl-acyl-carrierprotein-  (system)
   Genes: fabD [WP_008653546.1]

fatty acid biosynthesis initiation I
1. malonyl CoA-acyl carrier protein transacylase;[acyl-carrier-protein] S-malonyltransferase;[acp] S-malonyltransferase;malonyl-CoA:ACP transacylase;[acyl-carrier protein] S-malonyltransferase;malonyl CoA-acyl carrier protein transacylase, mitochondrial;malonyl-CoA:[acyl-carrier protein] S-malonyltransferase (MALONYL-COA-ACP-TRANSACYL-RXN), EC 2.3.1.86, 2.3.1.85, 2.3.1.39
   Acyl carrier protein + malonyl-CoA -> CoA + Malonyl-acyl-carrierprotein-  (system)
   Genes: fabD [WP_008653546.1]
2. acetoacyl-[acp] synthase;beta-ketoacyl-ACP synthase;beta-ketoacyl-[acp] synthase;beta-ketoacyl-[acyl-carrier-protein] synthase (2.3.1.180-RXN), EC 2.3.1.180
   acetyl-CoA + Malonyl-acyl-carrierprotein- + H+ -> Acetoacetyl-ACP + CO2 + CoA  (system)
   Genes: GKD17_RS18430 [WP_008655190.1]

palmitate biosynthesis I (animals and fungi)
1. acetoacetyl-[acp] reductase;acetoacyl-[acp] reductase;acetoacetyl-[acyl-carrier-protein]:NADPH+ oxidoreductase;acetoacetyl-[acyl-carrier protein] reductase;3-oxoacyl-[acyl-carrier-protein] reductase (RXN-9514), EC 2.3.1.86, 2.3.1.85, 1.1.1.100
   Acetoacetyl-ACP + NADPH + H+ -> Beta-3-hydroxybutyryl-ACPs + NADP+  (system)
   Genes: GKD17_RS13300 [WP_032935869.1]

alkane biosynthesis I
1. long-chain-fatty-acidmdash[acyl-carrier-protein] ligase (ACYLACPSYNTH-RXN), EC 6.2.1.20
   Acyl carrier protein + ATP + Long-Chain-Fatty-Acids -> AMP + Long-Chain-Acyl-ACPs + diphosphate  (system)
   Genes: GKD17_RS01665 [WP_007834944.1]

tRNA-uridine 2-thiolation (thermophilic bacteria)
1. [sulfur carrier protein TtuB] adenylyltransferase (RXN-18455)
   ATP + H+ + C-terminal Gly-Gly residue -> Adenylated-ThiS-Proteins + diphosphate  (system)
   Genes: GKD17_RS12620 [WP_007835024.1]

rhamnogalacturonan type I degradation II (bacteria)
1. unsaturated rhamnogalacturonyl hydrolase (RXN-12174), EC 3.2.1.172
   2-O-(4-deoxy-beta-L-threo-hex-4-enopyranuronosyl)-alpha-L-rhamnopyranose + H2O -> 4-deoxy-L-threo-hex-4-enopyranuronate + L-Rhamnose  (system)
   Genes: GKD17_RS00625 [WP_007834547.1]
   Evidence: PMID 15906318, 16781735, 16870154

L-glutamate degradation VII (to butanoate)
1. pyruvate synthase;pyruvate:ferredoxin oxidoreductase;pyruvate ferredoxin oxidoreductase;pyruvate-ferredoxin oxidoreductase (PYRUFLAVREDUCT-RXN), EC 1.2.7.1
   CoA + 2 Oxidized-ferredoxins + pyruvate <-> acetyl-CoA + CO2 + H+ + 2 Reduced-ferredoxins  (system)
   Genes: nifJ [WP_007833281.1]

isopropanol biosynthesis (engineered)
1. pyruvate synthase;pyruvate:ferredoxin oxidoreductase;pyruvate ferredoxin oxidoreductase;pyruvate-ferredoxin oxidoreductase (PYRUFLAVREDUCT-RXN), EC 1.2.7.1
   CoA + 2 Oxidized-ferredoxins + pyruvate <-> acetyl-CoA + CO2 + H+ + 2 Reduced-ferredoxins  (system)
   Genes: nifJ [WP_007833281.1]

pyruvate fermentation to acetate I
1. pyruvate synthase;pyruvate:ferredoxin oxidoreductase;pyruvate ferredoxin oxidoreductase;pyruvate-ferredoxin oxidoreductase (PYRUFLAVREDUCT-RXN), EC 1.2.7.1
   CoA + 2 Oxidized-ferredoxins + pyruvate <-> acetyl-CoA + CO2 + H+ + 2 Reduced-ferredoxins  (system)
   Genes: nifJ [WP_007833281.1]

pyruvate fermentation to acetate III
1. pyruvate synthase;pyruvate:ferredoxin oxidoreductase;pyruvate ferredoxin oxidoreductase;pyruvate-ferredoxin oxidoreductase (PYRUFLAVREDUCT-RXN), EC 1.2.7.1
   CoA + 2 Oxidized-ferredoxins + pyruvate <-> acetyl-CoA + CO2 + H+ + 2 Reduced-ferredoxins  (system)
   Genes: nifJ [WP_007833281.1]

pyruvate fermentation to acetate VI
1. pyruvate synthase;pyruvate:ferredoxin oxidoreductase;pyruvate ferredoxin oxidoreductase;pyruvate-ferredoxin oxidoreductase (PYRUFLAVREDUCT-RXN), EC 1.2.7.1
   CoA + 2 Oxidized-ferredoxins + pyruvate <-> acetyl-CoA + CO2 + H+ + 2 Reduced-ferredoxins  (system)
   Genes: nifJ [WP_007833281.1]

pyruvate fermentation to acetate VII
1. pyruvate synthase;pyruvate:ferredoxin oxidoreductase;pyruvate ferredoxin oxidoreductase;pyruvate-ferredoxin oxidoreductase (PYRUFLAVREDUCT-RXN), EC 1.2.7.1
   CoA + 2 Oxidized-ferredoxins + pyruvate <-> acetyl-CoA + CO2 + H+ + 2 Reduced-ferredoxins  (system)
   Genes: nifJ [WP_007833281.1]

pyruvate fermentation to acetone
1. pyruvate synthase;pyruvate:ferredoxin oxidoreductase;pyruvate ferredoxin oxidoreductase;pyruvate-ferredoxin oxidoreductase (PYRUFLAVREDUCT-RXN), EC 1.2.7.1
   CoA + 2 Oxidized-ferredoxins + pyruvate <-> acetyl-CoA + CO2 + H+ + 2 Reduced-ferredoxins  (system)
   Genes: nifJ [WP_007833281.1]

pyruvate fermentation to ethanol III
1. pyruvate synthase;pyruvate:ferredoxin oxidoreductase;pyruvate ferredoxin oxidoreductase;pyruvate-ferredoxin oxidoreductase (PYRUFLAVREDUCT-RXN), EC 1.2.7.1
   CoA + 2 Oxidized-ferredoxins + pyruvate <-> acetyl-CoA + CO2 + H+ + 2 Reduced-ferredoxins  (system)
   Genes: nifJ [WP_007833281.1]

pyruvate fermentation to hexanol (engineered)
1. pyruvate synthase;pyruvate:ferredoxin oxidoreductase;pyruvate ferredoxin oxidoreductase;pyruvate-ferredoxin oxidoreductase (PYRUFLAVREDUCT-RXN), EC 1.2.7.1
   CoA + 2 Oxidized-ferredoxins + pyruvate <-> acetyl-CoA + CO2 + H+ + 2 Reduced-ferredoxins  (system)
   Genes: nifJ [WP_007833281.1]

reductive monocarboxylic acid cycle
1. pyruvate synthase;pyruvate:ferredoxin oxidoreductase;pyruvate ferredoxin oxidoreductase;pyruvate-ferredoxin oxidoreductase (PYRUFLAVREDUCT-RXN), EC 1.2.7.1
   CoA + 2 Oxidized-ferredoxins + pyruvate <-> acetyl-CoA + CO2 + H+ + 2 Reduced-ferredoxins  (system)
   Genes: nifJ [WP_007833281.1]
2. pyruvate formate-lyase;pyruvate formate lyase (PYRUVFORMLY-RXN), EC 2.3.1.54
   acetyl-CoA + formate <-> CoA + pyruvate  (system)
   Genes: pflB [WP_007838384.1]

glycine biosynthesis II
1. glycine decarboxylase;glycine dehydrogenase (GCVP-RXN), EC 1.4.4.2
   glycine + PROTEIN-LIPOYLLYSINE + H+ <-> AMINOMETHYLDIHYDROLIPOYL-GCVH + CO2  (system)
   Genes: gcvP [WP_007838629.1]

glycine cleavage
1. glycine decarboxylase;glycine dehydrogenase (GCVP-RXN), EC 1.4.4.2
   glycine + PROTEIN-LIPOYLLYSINE + H+ <-> AMINOMETHYLDIHYDROLIPOYL-GCVH + CO2  (system)
   Genes: gcvP [WP_007838629.1]
2. aminomethyltransferase (GCVT-RXN), EC 2.1.2.10
   AMINOMETHYLDIHYDROLIPOYL-GCVH + H4PteGlun <-> ammonium + DIHYDROLIPOYL-GCVH + (-)CH2H4folate  (system)
   Genes: gcvT [WP_007833190.1]

methanogenesis from dimethylamine
1. methylated MtbC protein:CoM methyltransferase (RXN-8101), EC 2.1.1.247
   coenzyme M + Methylated-MtbC-Proteins -> methyl-CoM + MtbC-Proteins + H+  (system)
   Genes: GKD17_RS08880 [WP_007838460.1]

heptadecane biosynthesis
1. stearatemdash[acyl-carrier-protein] ligase (RXN-13268), EC 6.2.1.20
   Acyl carrier protein + ATP + stearate -> AMP + diphosphate + Stearoyl-[acyl-carrier protein]  (system)
   Genes: GKD17_RS01665 [WP_007834944.1]
   Evidence: PMID 794875

methanofuran biosynthesis
1. 2-furaldehyde phosphate aminotransferase (RXN-8119), EC 2.6.1.108
   (5-formylfuran-3-yl)methyl phosphate + L-alanine -> [5-(aminomethyl)furan-3-yl]methyl phosphate + pyruvate  (system)
   Genes: GKD17_RS16905 [WP_007846017.1]

thioredoxin pathway
1. thioredoxin reductase (THIOREDOXIN-REDUCT-NADPH-RXN), EC 1.8.1.9
   NADPH + Ox-Thioredoxin + H+ -> NADP+ + Red-Thioredoxin  (system)
   Genes: trxB [WP_005839361.1]

3-dehydroquinate biosynthesis I
1. 3-dehydroquinate synthase (3-DEHYDROQUINATE-SYNTHASE-RXN), EC 4.2.3.4
   3-deoxy-D-arabino-heptulosonate 7-phosphate -> 3-dehydroquinate + phosphate  (system)
   Genes: aroB [WP_007836297.1]

gallate biosynthesis
1. 3-dehydroquinate dehydratase (3-DEHYDROQUINATE-DEHYDRATASE-RXN), EC 4.2.1.10
   3-dehydroquinate <-> 3-dehydroshikimate + H2O  (system)
   Genes: aroQ [WP_007839134.1]

quinate degradation I
1. 3-dehydroquinate dehydratase (3-DEHYDROQUINATE-DEHYDRATASE-RXN), EC 4.2.1.10
   3-dehydroquinate <-> 3-dehydroshikimate + H2O  (system)
   Genes: aroQ [WP_007839134.1]

quinate degradation II
1. 3-dehydroquinate dehydratase (3-DEHYDROQUINATE-DEHYDRATASE-RXN), EC 4.2.1.10
   3-dehydroquinate <-> 3-dehydroshikimate + H2O  (system)
   Genes: aroQ [WP_007839134.1]

D-arabinose degradation III
1. alpha-ketoglutaric semialdehyde dehydrogenase;2,5-dioxovalerate dehydrogenase;alpha-ketoglutarate semialdehyde dehydrogenase;2,5-dioxopentanoate dehydrogenase (25-DIOXOVALERATE-DEHYDROGENASE-RXN), EC 1.2.1.26
   2,5-dioxopentanoate + NADP+ + H2O -> 2-oxoglutarate + NADPH + 2 H+  (system)
   Genes: WP_085961428.1

D-galactarate degradation II
1. alpha-ketoglutaric semialdehyde dehydrogenase;2,5-dioxovalerate dehydrogenase;alpha-ketoglutarate semialdehyde dehydrogenase;2,5-dioxopentanoate dehydrogenase (25-DIOXOVALERATE-DEHYDROGENASE-RXN), EC 1.2.1.26
   2,5-dioxopentanoate + NADP+ + H2O -> 2-oxoglutarate + NADPH + 2 H+  (system)
   Genes: WP_085961428.1

D-galacturonate degradation II
1. alpha-ketoglutaric semialdehyde dehydrogenase;2,5-dioxovalerate dehydrogenase;alpha-ketoglutarate semialdehyde dehydrogenase;2,5-dioxopentanoate dehydrogenase (25-DIOXOVALERATE-DEHYDROGENASE-RXN), EC 1.2.1.26
   2,5-dioxopentanoate + NADP+ + H2O -> 2-oxoglutarate + NADPH + 2 H+  (system)
   Genes: WP_085961428.1

D-glucarate degradation II
1. alpha-ketoglutaric semialdehyde dehydrogenase;2,5-dioxovalerate dehydrogenase;alpha-ketoglutarate semialdehyde dehydrogenase;2,5-dioxopentanoate dehydrogenase (25-DIOXOVALERATE-DEHYDROGENASE-RXN), EC 1.2.1.26
   2,5-dioxopentanoate + NADP+ + H2O -> 2-oxoglutarate + NADPH + 2 H+  (system)
   Genes: WP_085961428.1

D-glucuronate degradation II
1. alpha-ketoglutaric semialdehyde dehydrogenase;2,5-dioxovalerate dehydrogenase;alpha-ketoglutarate semialdehyde dehydrogenase;2,5-dioxopentanoate dehydrogenase (25-DIOXOVALERATE-DEHYDROGENASE-RXN), EC 1.2.1.26
   2,5-dioxopentanoate + NADP+ + H2O -> 2-oxoglutarate + NADPH + 2 H+  (system)
   Genes: WP_085961428.1

D-xylose degradation III
1. alpha-ketoglutaric semialdehyde dehydrogenase;2,5-dioxovalerate dehydrogenase;alpha-ketoglutarate semialdehyde dehydrogenase;2,5-dioxopentanoate dehydrogenase (25-DIOXOVALERATE-DEHYDROGENASE-RXN), EC 1.2.1.26
   2,5-dioxopentanoate + NADP+ + H2O -> 2-oxoglutarate + NADPH + 2 H+  (system)
   Genes: WP_085961428.1

D-xylose degradation V
1. alpha-ketoglutaric semialdehyde dehydrogenase;2,5-dioxovalerate dehydrogenase;alpha-ketoglutarate semialdehyde dehydrogenase;2,5-dioxopentanoate dehydrogenase (25-DIOXOVALERATE-DEHYDROGENASE-RXN), EC 1.2.1.26
   2,5-dioxopentanoate + NADP+ + H2O -> 2-oxoglutarate + NADPH + 2 H+  (system)
   Genes: WP_085961428.1

trans-4-hydroxy-L-proline degradation II
1. alpha-ketoglutaric semialdehyde dehydrogenase;2,5-dioxovalerate dehydrogenase;alpha-ketoglutarate semialdehyde dehydrogenase;2,5-dioxopentanoate dehydrogenase (25-DIOXOVALERATE-DEHYDROGENASE-RXN), EC 1.2.1.26
   2,5-dioxopentanoate + NADP+ + H2O -> 2-oxoglutarate + NADPH + 2 H+  (system)
   Genes: WP_085961428.1

biotin biosynthesis from 8-amino-7-oxononanoate II
1. biotin synthase (2.8.1.6-RXN), EC 2.8.1.6
   dethiobiotin + 2 Reduced-2Fe-2S-Ferredoxins + 2 S-Adenosyl-L-methionine + S-sulfanyl-[sulfur acceptor] -> biotin + 2 5'-deoxyadenosine + 2 L-methionine + 2 Oxidized-2Fe-2S-Ferredoxins + Unsulfurated-Sulfur-Acceptors  (system)
   Genes: WP_007838303.1

alpha-dystroglycan glycosylation
1. ribitol-5-phosphate cytidylyltransferase;D-ribitol-5-phosphate cytidylyltransferase (2.7.7.40-RXN), EC 2.7.7.40
   D-ribitol 5-phosphate + CTP + H+ -> CDP-ribitol + diphosphate  (system)
   Genes: GKD17_RS18530 [WP_007833135.1] or GKD17_RS20740 [WP_007839150.1]

streptomycin biosynthesis
1. alpha-D-glucose-1-phosphate cytidylyltransferase (2.7.7.33-RXN), EC 2.7.7.33
   CTP + alpha-D-glucopyranose 1-phosphate + H+ <-> CDP-alpha-D-glucose + diphosphate  (system)
   Genes: rfbF [WP_007832434.1] or rfbF [WP_007835541.1]
2. phosphoglucomutase;alpha-phosphoglucomutase (PHOSPHOGLUCMUT-RXN), EC 5.4.2.2
   alpha-D-glucopyranose 1-phosphate <-> D-glucose-6-phosphate  (system)
   Genes: GKD17_RS13900 [WP_007833248.1]

acetan biosynthesis
1. undecaprenyl-phosphate glucose phosphotransferase (RXN-11791), EC 2.7.8.31
   UDP-alpha-D-glucose + di-trans,octa-cis-undecaprenyl phosphate -> alpha-D-glucopyranosyl-diphosphoundecaprenol + UMP  (system)
   Genes: GKD17_RS14910 [WP_007832403.1] or GKD17_RS06075 [WP_007837520.1] or GKD17_RS07590 [WP_007838000.1]

xanthan biosynthesis
1. undecaprenyl-phosphate glucose phosphotransferase (RXN-11791), EC 2.7.8.31
   UDP-alpha-D-glucose + di-trans,octa-cis-undecaprenyl phosphate -> alpha-D-glucopyranosyl-diphosphoundecaprenol + UMP  (system)
   Genes: GKD17_RS14910 [WP_007832403.1] or GKD17_RS06075 [WP_007837520.1] or GKD17_RS07590 [WP_007838000.1]

juvenile hormone III biosynthesis I
1. farnesyl diphosphate phosphohydrolase;farnesyl diphosphate phosphatase (RXN-11776), EC 3.6.1.68
   (2E,6E)-farnesyl diphosphate + H2O -> (2E,6E)-farnesyl phosphate + H+ + phosphate  (system)
   Genes: GKD17_RS22785 [WP_007834252.1]
   Evidence: PMID 19168029

L-phenylalanine degradation III
1. 2-phenylethanol:NAD+ oxidoreductase;2-phenylethanol oxidoreductase;2-phenylethanol dehydrogenase;phenylacetaldehyde reductase (RXN-7700), EC 1.1.1.1
   2-phenylethanol + NAD+ <-> NADH + phenylacetaldehyde + H+  (system)
   Genes: GKD17_RS13260 [WP_007833481.1] or GKD17_RS19940 [WP_007838886.1]
   Evidence: PMID 12499363

phenylethanol biosynthesis
1. 2-phenylethanol:NAD+ oxidoreductase;2-phenylethanol oxidoreductase;2-phenylethanol dehydrogenase;phenylacetaldehyde reductase (RXN-7700), EC 1.1.1.1
   2-phenylethanol + NAD+ <-> NADH + phenylacetaldehyde + H+  (system)
   Genes: GKD17_RS13260 [WP_007833481.1] or GKD17_RS19940 [WP_007838886.1]
   Evidence: PMID 12499363

L-isoleucine degradation II
1. 2-methylbutanol:NAD+ oxidoreductase;2-methylbutanol dehydrogenase (RXN-7694), EC 1.1.1.1
   2-methylbutanal + NADH + H+ -> 2-methylbutanol + NAD+  (system)
   Genes: GKD17_RS13260 [WP_007833481.1] or GKD17_RS19940 [WP_007838886.1]